One subsystem of KBase model GCF_000731315.1, a genome-scale metabolic model of Neorhizobium galegae bv. orientalis str. HAMBI 540: 57 reactions and 166 genes (part 1 of 2).
The model file names no subsystems; reactions are grouped by the subsystem or pathway that their identifiers have in BiGG, VMH, KEGG or MetaCyc, so a group may be only a fragment of its pathway.

1. Transport of dicarboxylates, extracellular, EC 2.A.56.-.-
   H+ [extracellular space] + Fumarate [extracellular space] <=> H+ [cytosol] + Fumarate [cytosol]
   Genes: (RG540_RS18980 and RG540_RS24580 and RG540_RS11555 and RG540_RS01260 and RG540_RS24350 and RG540_RS23875) or (RG540_RS27185 and RG540_RS27670)

2. Transport of succinate, extracellular, EC 2.A.56.-.-
   Succinate [extracellular space] + H+ [extracellular space] <=> Succinate [cytosol] + H+ [cytosol]
   Genes: (RG540_RS18980 and RG540_RS24580 and RG540_RS11555 and RG540_RS01260 and RG540_RS24350 and RG540_RS23875) or (RG540_RS27185 and RG540_RS27670)

3. L-methionine R-oxide transport via ABC system
   H2O [cytosol] + ATP [cytosol] + L-methionine R-oxide [extracellular space] => ADP [cytosol] + Phosphate [cytosol] + H+ [cytosol] + L-methionine R-oxide [cytosol]
   Genes: RG540_RS15740 and RG540_RS15745

4. Lead (Pb+2) ABC transporter
   H2O [cytosol] + ATP [cytosol] + Pb [cytosol] => ADP [cytosol] + Phosphate [cytosol] + H+ [cytosol] + Pb [extracellular space]
   Genes: RG540_RS04245 and RG540_RS23245

5. oligopeptide-transporting ATPase, EC 3.6.3.23, 3.A.1.5.-
   H2O [cytosol] + ATP [cytosol] + L-alanylglycine [extracellular space] => ADP [cytosol] + Phosphate [cytosol] + H+ [cytosol] + L-alanylglycine [cytosol]
   Genes: (RG540_RS28505 and RG540_RS29635 and RG540_RS25735 and RG540_RS11300 and RG540_RS25780 and RG540_RS29450 and RG540_RS29720 and RG540_RS19080 and RG540_RS23750 and RG540_RS09635 and RG540_RS24175 and RG540_RS17475 and RG540_RS29325 and RG540_RS07205 and RG540_RS25850 and RG540_RS25545 and RG540_RS29785 and RG540_RS30720 and RG540_RS28950 and RG540_RS19325 and RG540_RS29085 and RG540_RS28880 and RG540_RS20540 and RG540_RS26750 and RG540_RS28665 and RG540_RS09715 and RG540_RS09745 and RG540_RS11455) or (RG540_RS28920 and RG540_RS09585 and RG540_RS11290 and RG540_RS09750 and RG540_RS25860 and RG540_RS16035 and RG540_RS21515) or (RG540_RS20545 and RG540_RS24715 and RG540_RS29455 and RG540_RS17480 and RG540_RS30160 and RG540_RS24180 and RG540_RS19320 and RG540_RS28945 and RG540_RS29780 and RG540_RS11720 and RG540_RS17405 and RG540_RS16110 and RG540_RS29320 and RG540_RS07200 and RG540_RS28510 and RG540_RS23755 and RG540_RS28875 and RG540_RS24085 and RG540_RS25730 and RG540_RS25785 and RG540_RS28075 and RG540_RS29640) or (RG540_RS29765 and RG540_RS29300 and RG540_RS17440 and RG540_RS28645 and RG540_RS18925 and RG540_RS29875 and RG540_RS29650 and RG540_RS11705 and RG540_RS09690 and RG540_RS25480 and RG540_RS23770 and RG540_RS24330 and RG540_RS28060 and RG540_RS25755 and RG540_RS25560 and RG540_RS17495 and RG540_RS19300 and RG540_RS16125 and RG540_RS29105 and RG540_RS30145 and RG540_RS29735 and RG540_RS14505 and RG540_RS09615 and RG540_RS30560 and RG540_RS17275 and RG540_RS28860) or (RG540_RS09760 and RG540_RS26645 and RG540_RS24725 and RG540_RS28530 and RG540_RS07225 and RG540_RS24615 and RG540_RS11105 and RG540_RS11280 and RG540_RS11430 and RG540_RS17390 and RG540_RS07210 and RG540_RS25815 and RG540_RS20535 and RG540_RS28915)

6. Dipeptide transport via ABC system (ala-thr), EC 3.A.1.5.-
   H2O [cytosol] + ATP [cytosol] + ala-L-Thr-L [extracellular space] => ADP [cytosol] + Phosphate [cytosol] + H+ [cytosol] + ala-L-Thr-L [cytosol]
   Genes: (RG540_RS28505 and RG540_RS29635 and RG540_RS25735 and RG540_RS11300 and RG540_RS29450 and RG540_RS25780 and RG540_RS29720 and RG540_RS19080 and RG540_RS23750 and RG540_RS09635 and RG540_RS17475 and RG540_RS24175 and RG540_RS29325 and RG540_RS07205 and RG540_RS25850 and RG540_RS25545 and RG540_RS29785 and RG540_RS30720 and RG540_RS28950 and RG540_RS19325 and RG540_RS29085 and RG540_RS28880 and RG540_RS26750 and RG540_RS20540 and RG540_RS28665 and RG540_RS09715 and RG540_RS09745 and RG540_RS11455) or (RG540_RS16035 and RG540_RS28920 and RG540_RS11290 and RG540_RS09750 and RG540_RS25860 and RG540_RS09585 and RG540_RS21515) or (RG540_RS20545 and RG540_RS24715 and RG540_RS29455 and RG540_RS17480 and RG540_RS30160 and RG540_RS24180 and RG540_RS19320 and RG540_RS28945 and RG540_RS29780 and RG540_RS11720 and RG540_RS17405 and RG540_RS16110 and RG540_RS29320 and RG540_RS07200 and RG540_RS28510 and RG540_RS23755 and RG540_RS28875 and RG540_RS24085 and RG540_RS25730 and RG540_RS25785 and RG540_RS28075 and RG540_RS29640) or (RG540_RS29765 and RG540_RS29300 and RG540_RS17440 and RG540_RS28645 and RG540_RS18925 and RG540_RS29875 and RG540_RS29650 and RG540_RS11705 and RG540_RS09690 and RG540_RS25480 and RG540_RS24330 and RG540_RS23770 and RG540_RS25755 and RG540_RS28060 and RG540_RS25560 and RG540_RS17495 and RG540_RS19300 and RG540_RS16125 and RG540_RS29105 and RG540_RS30145 and RG540_RS29735 and RG540_RS14505 and RG540_RS09615 and RG540_RS30560 and RG540_RS17275 and RG540_RS28860) or (RG540_RS09760 and RG540_RS26645 and RG540_RS24725 and RG540_RS28530 and RG540_RS07225 and RG540_RS11280 and RG540_RS24615 and RG540_RS11105 and RG540_RS11430 and RG540_RS17390 and RG540_RS07210 and RG540_RS25815 and RG540_RS20535 and RG540_RS28915)

7. phosphate ABC transporter permease protein
   PPi [cytosol] + H+ [cytosol] => PPi [extracellular space] + H+ [extracellular space]
   Genes: (RG540_RS01580 and RG540_RS09840) or RG540_RS14840

8. Dipeptide transport via ABC system (ala-glu), EC 3.A.1.5.-
   H2O [cytosol] + ATP [cytosol] + ala-L-glu-L [extracellular space] => ADP [cytosol] + Phosphate [cytosol] + H+ [cytosol] + ala-L-glu-L [cytosol]
   Genes: (RG540_RS28505 and RG540_RS29635 and RG540_RS25735 and RG540_RS11300 and RG540_RS29450 and RG540_RS25780 and RG540_RS29720 and RG540_RS19080 and RG540_RS23750 and RG540_RS09635 and RG540_RS17475 and RG540_RS24175 and RG540_RS29325 and RG540_RS07205 and RG540_RS25850 and RG540_RS25545 and RG540_RS29785 and RG540_RS30720 and RG540_RS28950 and RG540_RS19325 and RG540_RS29085 and RG540_RS28880 and RG540_RS26750 and RG540_RS20540 and RG540_RS28665 and RG540_RS09715 and RG540_RS09745 and RG540_RS11455) or (RG540_RS16035 and RG540_RS28920 and RG540_RS11290 and RG540_RS09750 and RG540_RS25860 and RG540_RS09585 and RG540_RS21515) or (RG540_RS20545 and RG540_RS24715 and RG540_RS29455 and RG540_RS17480 and RG540_RS30160 and RG540_RS24180 and RG540_RS19320 and RG540_RS28945 and RG540_RS29780 and RG540_RS11720 and RG540_RS17405 and RG540_RS16110 and RG540_RS29320 and RG540_RS07200 and RG540_RS28510 and RG540_RS23755 and RG540_RS28875 and RG540_RS24085 and RG540_RS25730 and RG540_RS25785 and RG540_RS28075 and RG540_RS29640) or (RG540_RS29765 and RG540_RS29300 and RG540_RS17440 and RG540_RS28645 and RG540_RS18925 and RG540_RS29875 and RG540_RS29650 and RG540_RS11705 and RG540_RS09690 and RG540_RS25480 and RG540_RS23770 and RG540_RS24330 and RG540_RS28060 and RG540_RS25755 and RG540_RS25560 and RG540_RS17495 and RG540_RS19300 and RG540_RS16125 and RG540_RS29105 and RG540_RS30145 and RG540_RS29735 and RG540_RS14505 and RG540_RS09615 and RG540_RS30560 and RG540_RS17275 and RG540_RS28860) or (RG540_RS09760 and RG540_RS26645 and RG540_RS24725 and RG540_RS28530 and RG540_RS07225 and RG540_RS11280 and RG540_RS11105 and RG540_RS24615 and RG540_RS11430 and RG540_RS07210 and RG540_RS28915 and RG540_RS25815 and RG540_RS20535 and RG540_RS17390)

9. ATP phosphohydrolase (disaccharide-importing), EC 3.6.3.18
   H2O [cytosol] + ATP [cytosol] + LACT [extracellular space] => ADP [cytosol] + Phosphate [cytosol] + H+ [cytosol] + LACT [cytosol]
   Genes: RG540_RS30855 and RG540_RS30860

10. oligopeptide-transporting ATPase, EC 3.6.3.23, 3.A.1.5.-
   H2O [cytosol] + ATP [cytosol] + Cys-Gly [extracellular space] => ADP [cytosol] + Phosphate [cytosol] + H+ [cytosol] + Cys-Gly [cytosol]
   Genes: (RG540_RS28505 and RG540_RS29635 and RG540_RS25735 and RG540_RS11300 and RG540_RS25780 and RG540_RS29450 and RG540_RS29720 and RG540_RS19080 and RG540_RS23750 and RG540_RS09635 and RG540_RS24175 and RG540_RS17475 and RG540_RS29325 and RG540_RS07205 and RG540_RS25850 and RG540_RS25545 and RG540_RS29785 and RG540_RS30720 and RG540_RS28950 and RG540_RS19325 and RG540_RS29085 and RG540_RS28880 and RG540_RS20540 and RG540_RS26750 and RG540_RS28665 and RG540_RS09715 and RG540_RS09745 and RG540_RS11455) or (RG540_RS28920 and RG540_RS09585 and RG540_RS11290 and RG540_RS09750 and RG540_RS25860 and RG540_RS16035 and RG540_RS21515) or (RG540_RS20545 and RG540_RS24715 and RG540_RS29640 and RG540_RS29455 and RG540_RS17480 and RG540_RS30160 and RG540_RS24180 and RG540_RS19320 and RG540_RS28945 and RG540_RS29780 and RG540_RS11720 and RG540_RS17405 and RG540_RS16110 and RG540_RS29320 and RG540_RS07200 and RG540_RS28510 and RG540_RS23755 and RG540_RS28875 and RG540_RS24085 and RG540_RS25730 and RG540_RS28075 and RG540_RS25785) or (RG540_RS29765 and RG540_RS29300 and RG540_RS17440 and RG540_RS28645 and RG540_RS18925 and RG540_RS29875 and RG540_RS29650 and RG540_RS11705 and RG540_RS09690 and RG540_RS25480 and RG540_RS23770 and RG540_RS24330 and RG540_RS28060 and RG540_RS25755 and RG540_RS25560 and RG540_RS17495 and RG540_RS19300 and RG540_RS16125 and RG540_RS29105 and RG540_RS30145 and RG540_RS29735 and RG540_RS14505 and RG540_RS09615 and RG540_RS30560 and RG540_RS17275 and RG540_RS28860) or (RG540_RS20535 and RG540_RS09760 and RG540_RS26645 and RG540_RS24725 and RG540_RS28530 and RG540_RS07225 and RG540_RS11280 and RG540_RS24615 and RG540_RS11105 and RG540_RS11430 and RG540_RS07210 and RG540_RS25815 and RG540_RS17390 and RG540_RS28915)

11. Ammonia transport via diffusion
   NH3 [extracellular space] <=> NH3 [cytosol]
   Genes: RG540_RS18620 and amt [RG540_RS06985]

12. hexanesulfonate transport via ABC system
   H2O [cytosol] + ATP [cytosol] + hexanesulfonate [extracellular space] => ADP [cytosol] + Phosphate [cytosol] + H+ [cytosol] + hexanesulfonate [cytosol]
   Genes: RG540_RS26010 and RG540_RS30655 and RG540_RS30650 and RG540_RS26015 and RG540_RS30660

13. oligopeptide-transporting ATPase, EC 3.6.3.23, 3.A.1.5.-
   H2O [cytosol] + ATP [cytosol] + Gly-Met [extracellular space] => ADP [cytosol] + Phosphate [cytosol] + H+ [cytosol] + Gly-Met [cytosol]
   Genes: (RG540_RS28505 and RG540_RS29635 and RG540_RS25735 and RG540_RS11300 and RG540_RS29450 and RG540_RS25780 and RG540_RS29720 and RG540_RS19080 and RG540_RS23750 and RG540_RS09635 and RG540_RS17475 and RG540_RS24175 and RG540_RS29325 and RG540_RS07205 and RG540_RS25850 and RG540_RS25545 and RG540_RS29785 and RG540_RS30720 and RG540_RS28950 and RG540_RS19325 and RG540_RS29085 and RG540_RS28880 and RG540_RS26750 and RG540_RS20540 and RG540_RS28665 and RG540_RS09715 and RG540_RS09745 and RG540_RS11455) or (RG540_RS16035 and RG540_RS28920 and RG540_RS11290 and RG540_RS09750 and RG540_RS25860 and RG540_RS09585 and RG540_RS21515) or (RG540_RS20545 and RG540_RS24715 and RG540_RS29455 and RG540_RS30160 and RG540_RS17480 and RG540_RS24180 and RG540_RS19320 and RG540_RS28945 and RG540_RS29780 and RG540_RS11720 and RG540_RS17405 and RG540_RS16110 and RG540_RS29320 and RG540_RS07200 and RG540_RS28510 and RG540_RS23755 and RG540_RS28875 and RG540_RS24085 and RG540_RS25730 and RG540_RS25785 and RG540_RS28075 and RG540_RS29640) or (RG540_RS29765 and RG540_RS29300 and RG540_RS17440 and RG540_RS28645 and RG540_RS18925 and RG540_RS29875 and RG540_RS29650 and RG540_RS11705 and RG540_RS09690 and RG540_RS25480 and RG540_RS23770 and RG540_RS24330 and RG540_RS28060 and RG540_RS25755 and RG540_RS25560 and RG540_RS17495 and RG540_RS19300 and RG540_RS16125 and RG540_RS29105 and RG540_RS30145 and RG540_RS29735 and RG540_RS14505 and RG540_RS09615 and RG540_RS30560 and RG540_RS17275 and RG540_RS28860) or (RG540_RS20535 and RG540_RS09760 and RG540_RS26645 and RG540_RS24725 and RG540_RS28530 and RG540_RS07225 and RG540_RS11280 and RG540_RS24615 and RG540_RS11105 and RG540_RS11430 and RG540_RS07210 and RG540_RS25815 and RG540_RS17390 and RG540_RS28915)

14. cytochrome oxidase bo3 (ubiquinol-8: 2.5 protons)
   0.5 O2 [cytosol] + 2.5 H+ [cytosol] + Ubiquinol-8 [cytosol] => H2O [cytosol] + 2.5 H+ [extracellular space] + Ubiquinone-8 [cytosol]
   Genes: cyoA [RG540_RS24040] or cyoC [RG540_RS24030] or cyoD [RG540_RS24025] or cyoB [RG540_RS24035] or (RG540_RS16605 and cydB [RG540_RS16610]) or sdhC [RG540_RS18210] or (petA [RG540_RS12500] and RG540_RS12495)

15. oligopeptide-transporting ATPase, EC 3.6.3.23, 3.A.1.5.-
   H2O [cytosol] + ATP [cytosol] + ala-L-asp-L [extracellular space] => ADP [cytosol] + Phosphate [cytosol] + H+ [cytosol] + ala-L-asp-L [cytosol]
   Genes: (RG540_RS28505 and RG540_RS29635 and RG540_RS25735 and RG540_RS11300 and RG540_RS25780 and RG540_RS29450 and RG540_RS29720 and RG540_RS23750 and RG540_RS19080 and RG540_RS24175 and RG540_RS17475 and RG540_RS09635 and RG540_RS29325 and RG540_RS07205 and RG540_RS25850 and RG540_RS25545 and RG540_RS29785 and RG540_RS30720 and RG540_RS28950 and RG540_RS19325 and RG540_RS29085 and RG540_RS28880 and RG540_RS26750 and RG540_RS20540 and RG540_RS28665 and RG540_RS09715 and RG540_RS09745 and RG540_RS11455) or (RG540_RS28920 and RG540_RS09585 and RG540_RS11290 and RG540_RS09750 and RG540_RS25860 and RG540_RS16035 and RG540_RS21515) or (RG540_RS20545 and RG540_RS24715 and RG540_RS29455 and RG540_RS30160 and RG540_RS17480 and RG540_RS24180 and RG540_RS19320 and RG540_RS28945 and RG540_RS29780 and RG540_RS11720 and RG540_RS17405 and RG540_RS16110 and RG540_RS29320 and RG540_RS07200 and RG540_RS28510 and RG540_RS23755 and RG540_RS28875 and RG540_RS24085 and RG540_RS25730 and RG540_RS25785 and RG540_RS28075 and RG540_RS29640) or (RG540_RS29765 and RG540_RS29300 and RG540_RS17440 and RG540_RS28645 and RG540_RS18925 and RG540_RS29875 and RG540_RS29650 and RG540_RS11705 and RG540_RS09690 and RG540_RS25480 and RG540_RS23770 and RG540_RS24330 and RG540_RS28060 and RG540_RS25755 and RG540_RS25560 and RG540_RS17495 and RG540_RS19300 and RG540_RS16125 and RG540_RS29105 and RG540_RS30145 and RG540_RS29735 and RG540_RS14505 and RG540_RS09615 and RG540_RS30560 and RG540_RS17275 and RG540_RS28860) or (RG540_RS20535 and RG540_RS09760 and RG540_RS26645 and RG540_RS24725 and RG540_RS28530 and RG540_RS07225 and RG540_RS11280 and RG540_RS24615 and RG540_RS11105 and RG540_RS11430 and RG540_RS07210 and RG540_RS25815 and RG540_RS17390 and RG540_RS28915)

16. Gly-Phe ABC transporters, EC 3.A.1.5.-
   H2O [cytosol] + ATP [cytosol] + Gly-Phe [extracellular space] => ADP [cytosol] + Phosphate [cytosol] + H+ [cytosol] + Gly-Phe [cytosol]
   Genes: (RG540_RS28505 and RG540_RS29635 and RG540_RS25735 and RG540_RS11300 and RG540_RS25780 and RG540_RS29450 and RG540_RS29720 and RG540_RS19080 and RG540_RS23750 and RG540_RS09635 and RG540_RS24175 and RG540_RS17475 and RG540_RS29325 and RG540_RS07205 and RG540_RS25850 and RG540_RS25545 and RG540_RS29785 and RG540_RS30720 and RG540_RS28950 and RG540_RS19325 and RG540_RS29085 and RG540_RS28880 and RG540_RS20540 and RG540_RS26750 and RG540_RS28665 and RG540_RS09715 and RG540_RS09745 and RG540_RS11455) or (RG540_RS28920 and RG540_RS09585 and RG540_RS11290 and RG540_RS09750 and RG540_RS25860 and RG540_RS16035 and RG540_RS21515) or (RG540_RS20545 and RG540_RS24715 and RG540_RS29455 and RG540_RS17480 and RG540_RS30160 and RG540_RS24180 and RG540_RS19320 and RG540_RS28945 and RG540_RS29780 and RG540_RS11720 and RG540_RS17405 and RG540_RS16110 and RG540_RS29320 and RG540_RS07200 and RG540_RS28510 and RG540_RS23755 and RG540_RS28875 and RG540_RS24085 and RG540_RS25730 and RG540_RS25785 and RG540_RS28075 and RG540_RS29640) or (RG540_RS29765 and RG540_RS29300 and RG540_RS17440 and RG540_RS28645 and RG540_RS18925 and RG540_RS29875 and RG540_RS29650 and RG540_RS11705 and RG540_RS09690 and RG540_RS25480 and RG540_RS23770 and RG540_RS24330 and RG540_RS28060 and RG540_RS25755 and RG540_RS25560 and RG540_RS17495 and RG540_RS19300 and RG540_RS16125 and RG540_RS29105 and RG540_RS30145 and RG540_RS29735 and RG540_RS14505 and RG540_RS09615 and RG540_RS30560 and RG540_RS17275 and RG540_RS28860) or (RG540_RS20535 and RG540_RS09760 and RG540_RS26645 and RG540_RS24725 and RG540_RS28530 and RG540_RS07225 and RG540_RS24615 and RG540_RS11105 and RG540_RS11280 and RG540_RS11430 and RG540_RS07210 and RG540_RS25815 and RG540_RS17390 and RG540_RS28915)

17. ferrichrome transport via ABC system
   H2O [cytosol] + ATP [cytosol] + Ferrichrome [extracellular space] => ADP [cytosol] + Phosphate [cytosol] + H+ [cytosol] + Ferrichrome [cytosol]
   Genes: RG540_RS29920 and fhuB [RG540_RS29915] and RG540_RS29925

18. Gly-Cys ABC transporters, EC 3.A.1.5.-
   H2O [cytosol] + ATP [cytosol] + Gly-Cys [extracellular space] => ADP [cytosol] + Phosphate [cytosol] + H+ [cytosol] + Gly-Cys [cytosol]
   Genes: (RG540_RS28505 and RG540_RS29635 and RG540_RS25735 and RG540_RS11300 and RG540_RS25780 and RG540_RS29450 and RG540_RS29720 and RG540_RS19080 and RG540_RS23750 and RG540_RS09635 and RG540_RS24175 and RG540_RS17475 and RG540_RS29325 and RG540_RS07205 and RG540_RS25850 and RG540_RS25545 and RG540_RS29785 and RG540_RS30720 and RG540_RS28950 and RG540_RS19325 and RG540_RS29085 and RG540_RS28880 and RG540_RS20540 and RG540_RS26750 and RG540_RS28665 and RG540_RS09715 and RG540_RS09745 and RG540_RS11455) or (RG540_RS16035 and RG540_RS28920 and RG540_RS11290 and RG540_RS09750 and RG540_RS25860 and RG540_RS09585 and RG540_RS21515) or (RG540_RS20545 and RG540_RS24715 and RG540_RS29455 and RG540_RS17480 and RG540_RS30160 and RG540_RS24180 and RG540_RS19320 and RG540_RS28945 and RG540_RS29780 and RG540_RS11720 and RG540_RS17405 and RG540_RS16110 and RG540_RS29320 and RG540_RS07200 and RG540_RS28510 and RG540_RS23755 and RG540_RS28875 and RG540_RS24085 and RG540_RS25730 and RG540_RS25785 and RG540_RS28075 and RG540_RS29640) or (RG540_RS29765 and RG540_RS29300 and RG540_RS17440 and RG540_RS28645 and RG540_RS18925 and RG540_RS29875 and RG540_RS29650 and RG540_RS11705 and RG540_RS09690 and RG540_RS25480 and RG540_RS24330 and RG540_RS23770 and RG540_RS25755 and RG540_RS28060 and RG540_RS25560 and RG540_RS17495 and RG540_RS19300 and RG540_RS16125 and RG540_RS29105 and RG540_RS30145 and RG540_RS29735 and RG540_RS14505 and RG540_RS09615 and RG540_RS30560 and RG540_RS17275 and RG540_RS28860) or (RG540_RS20535 and RG540_RS09760 and RG540_RS26645 and RG540_RS24725 and RG540_RS28530 and RG540_RS07225 and RG540_RS11280 and RG540_RS11105 and RG540_RS24615 and RG540_RS11430 and RG540_RS07210 and RG540_RS25815 and RG540_RS17390 and RG540_RS28915)

19. oligopeptide-transporting ATPase, EC 3.6.3.23, 3.A.1.5.-
   H2O [cytosol] + ATP [cytosol] + Gly-Gln [extracellular space] => ADP [cytosol] + Phosphate [cytosol] + H+ [cytosol] + Gly-Gln [cytosol]
   Genes: (RG540_RS28505 and RG540_RS29635 and RG540_RS25735 and RG540_RS11300 and RG540_RS25780 and RG540_RS29450 and RG540_RS29720 and RG540_RS23750 and RG540_RS19080 and RG540_RS24175 and RG540_RS17475 and RG540_RS09635 and RG540_RS29325 and RG540_RS07205 and RG540_RS25850 and RG540_RS25545 and RG540_RS29785 and RG540_RS30720 and RG540_RS28950 and RG540_RS19325 and RG540_RS29085 and RG540_RS28880 and RG540_RS20540 and RG540_RS26750 and RG540_RS28665 and RG540_RS09715 and RG540_RS09745 and RG540_RS11455) or (RG540_RS28920 and RG540_RS09585 and RG540_RS11290 and RG540_RS09750 and RG540_RS25860 and RG540_RS16035 and RG540_RS21515) or (RG540_RS20545 and RG540_RS24715 and RG540_RS29455 and RG540_RS17480 and RG540_RS30160 and RG540_RS24180 and RG540_RS19320 and RG540_RS28945 and RG540_RS29780 and RG540_RS11720 and RG540_RS17405 and RG540_RS16110 and RG540_RS29320 and RG540_RS07200 and RG540_RS28510 and RG540_RS23755 and RG540_RS28875 and RG540_RS24085 and RG540_RS25730 and RG540_RS25785 and RG540_RS28075 and RG540_RS29640) or (RG540_RS29765 and RG540_RS29300 and RG540_RS17440 and RG540_RS28645 and RG540_RS18925 and RG540_RS29875 and RG540_RS29650 and RG540_RS11705 and RG540_RS09690 and RG540_RS25480 and RG540_RS24330 and RG540_RS23770 and RG540_RS25755 and RG540_RS28060 and RG540_RS25560 and RG540_RS17495 and RG540_RS19300 and RG540_RS16125 and RG540_RS29105 and RG540_RS30145 and RG540_RS29735 and RG540_RS14505 and RG540_RS09615 and RG540_RS30560 and RG540_RS17275 and RG540_RS28860) or (RG540_RS09760 and RG540_RS26645 and RG540_RS24725 and RG540_RS28530 and RG540_RS07225 and RG540_RS11280 and RG540_RS24615 and RG540_RS11105 and RG540_RS11430 and RG540_RS17390 and RG540_RS07210 and RG540_RS25815 and RG540_RS20535 and RG540_RS28915)

20. iron (III) dicitrate transport via ABC system
   H2O [cytosol] + ATP [cytosol] + 2 Citrate [extracellular space] + fe3 [extracellular space] => ADP [cytosol] + Phosphate [cytosol] + H+ [cytosol] + 2 Citrate [cytosol] + fe3 [cytosol]
   Genes: RG540_RS23180 or RG540_RS23175

21. ATP phosphohydrolase (vitamin B12-importing), EC 3.6.3.33
   H2O [cytosol] + ATP [cytosol] + Vitamin B12r [extracellular space] => ADP [cytosol] + Phosphate [cytosol] + H+ [cytosol] + Vitamin B12r [cytosol]
   Genes: RG540_RS30690 and RG540_RS25910

22. monosaccharide-transporting ATPase, EC 3.6.3.17
   H2O [cytosol] + ATP [cytosol] + Thyminose [extracellular space] => ADP [cytosol] + Phosphate [cytosol] + H+ [cytosol] + Thyminose [cytosol]
   Genes: RG540_RS26535 and RG540_RS23840 and RG540_RS25035 and RG540_RS24505 and RG540_RS24515 and RG540_RS11150 and RG540_RS26545 and RG540_RS26540 and RG540_RS23845 and RG540_RS25940

23. Inorganic phosphate transporter, EC 2.A.20.-.-
   Phosphate [cytosol] + H+ [cytosol] => Phosphate [extracellular space] + H+ [extracellular space]
   Genes: (RG540_RS01580 and RG540_RS09840) or RG540_RS14840

24. ZN2t4
   Zn2+ [cytosol] + H+ [extracellular space] + K+ [extracellular space] <=> Zn2+ [extracellular space] + H+ [cytosol] + K+ [cytosol]
   Genes: dmeF [RG540_RS03900]

25. Gly-Try ABC transporters, EC 3.A.1.5.-
   H2O [cytosol] + ATP [cytosol] + Gly-Tyr [extracellular space] => ADP [cytosol] + Phosphate [cytosol] + H+ [cytosol] + Gly-Tyr [cytosol]
   Genes: (RG540_RS28505 and RG540_RS29635 and RG540_RS25735 and RG540_RS11300 and RG540_RS25780 and RG540_RS29450 and RG540_RS29720 and RG540_RS23750 and RG540_RS19080 and RG540_RS24175 and RG540_RS17475 and RG540_RS09635 and RG540_RS29325 and RG540_RS07205 and RG540_RS25850 and RG540_RS25545 and RG540_RS29785 and RG540_RS30720 and RG540_RS28950 and RG540_RS19325 and RG540_RS29085 and RG540_RS28880 and RG540_RS20540 and RG540_RS26750 and RG540_RS28665 and RG540_RS09715 and RG540_RS09745 and RG540_RS11455) or (RG540_RS28920 and RG540_RS09585 and RG540_RS11290 and RG540_RS09750 and RG540_RS25860 and RG540_RS16035 and RG540_RS21515) or (RG540_RS20545 and RG540_RS24715 and RG540_RS29640 and RG540_RS29455 and RG540_RS30160 and RG540_RS17480 and RG540_RS24180 and RG540_RS19320 and RG540_RS28945 and RG540_RS29780 and RG540_RS11720 and RG540_RS17405 and RG540_RS16110 and RG540_RS29320 and RG540_RS07200 and RG540_RS28510 and RG540_RS23755 and RG540_RS28875 and RG540_RS24085 and RG540_RS25730 and RG540_RS28075 and RG540_RS25785) or (RG540_RS29765 and RG540_RS29300 and RG540_RS17440 and RG540_RS28645 and RG540_RS18925 and RG540_RS29875 and RG540_RS29650 and RG540_RS11705 and RG540_RS09690 and RG540_RS25480 and RG540_RS23770 and RG540_RS24330 and RG540_RS28060 and RG540_RS25755 and RG540_RS25560 and RG540_RS17495 and RG540_RS19300 and RG540_RS16125 and RG540_RS29105 and RG540_RS30145 and RG540_RS29735 and RG540_RS14505 and RG540_RS09615 and RG540_RS30560 and RG540_RS17275 and RG540_RS28860) or (RG540_RS09760 and RG540_RS26645 and RG540_RS24725 and RG540_RS28530 and RG540_RS07225 and RG540_RS24615 and RG540_RS11105 and RG540_RS11280 and RG540_RS11430 and RG540_RS07210 and RG540_RS28915 and RG540_RS25815 and RG540_RS20535 and RG540_RS17390)

Subsystem: Transport